AGORA2 Bacillus cereus HuB1 1: Ubiquinone and other terpenoid-quinone biosynthesis
Organism: Bacillus cereus HuB1 1
27 reactions and 16 genes.

- chorismate -> 4-hydroxybenzoate + Pyruvate in the cytosol. Chorismate pyruvate lyase (EC 4.1.3.40), no gene assigned.
- 4-hydroxybenzoate + all-trans-Octaprenyl diphosphate -> 3-Octaprenyl-4-hydroxybenzoate + Diphosphate in the cytosol. Hydroxybenzoate octaprenyltransferase (EC 2.5.1.39), no gene assigned.
- 3-Octaprenyl-4-hydroxybenzoate + H+ -> 2-Octaprenylphenol + CO2 in the cytosol. Octaprenyl-hydroxybenzoate decarboxylase (EC 4.1.1.-), no gene assigned.
- 2-Octaprenylphenol + 0.5 O2 -> 2-Octaprenyl-6-hydroxyphenol in the cytosol. 2-Octaprenylphenol hydroxylase, no gene assigned.
- 2-Octaprenyl-6-hydroxyphenol + S-Adenosyl-L-methionine -> 2-Octaprenyl-6-methoxyphenol + S-Adenosyl-L-homocysteine + H+ in the cytosol. 2-octaprenyl-6-hydroxyphenol methylase (EC 2.1.1.222, 2.1.1.64), encoded by WP_000444386.1 or IGE_RS21850.
- 2-Octaprenyl-6-methoxyphenol + 2 ATP + 3 H2O + NAD+ -> 2-Octaprenyl-6-methoxy-1,4-benzoquinol + 2 ADP + 3 H+ + NADH + 2 phosphate in the cytosol. 2-octaprenyl-6-methoxyphenol hydroxylase (anaerobic) (EC 1.14.13.-), no gene assigned.
- 2-Octaprenyl-6-methoxy-1,4-benzoquinol + S-Adenosyl-L-methionine -> 2-Octaprenyl-3-methyl-6-methoxy- 1,4-benzoquinol + S-Adenosyl-L-homocysteine + H+ in the cytosol. 2-Octaprenyl-6-methoxy-benzoquinol methylase (EC 2.1.1.201), no gene assigned.
- 2-Octaprenyl-3-methyl-6-methoxy- 1,4-benzoquinol + 2 ATP + 3 H2O + NAD+ -> 2-Octaprenyl-3-methyl-5-hydroxy-6-methoxy-1,4-benzoquinol + 2 ADP + 3 H+ + NADH + 2 phosphate in the cytosol. 2-Octaprenyl-3-methyl-6-methoxy-1,4-benzoquinol hydroxylase (anaerobic) (EC 1.14.13.-), no gene assigned.
- 2-Octaprenyl-3-methyl-5-hydroxy-6-methoxy-1,4-benzoquinol + S-Adenosyl-L-methionine -> S-Adenosyl-L-homocysteine + H+ + Ubiquinol-8 in the cytosol. 3-Dimethylubiquinonol 3-methyltransferase (EC 2.1.1.64), no gene assigned.
- S-Adenosyl-L-homocysteine + Menaquinol 7 + NADP+ -> 2-Demethylmenaquinone 7 + S-Adenosyl-L-methionine + NADPH in the cytosol. S-adenosylmethione,2-demthylmenaquinone methyltransferase (menaquinone 7), no gene assigned.
- 2-Demethylmenaquinone 7 + CO2 + NADH + Diphosphate -> 1,4-Dihydroxy-2-naphthoate + all-trans-Heptaprenyl diphosphate + NAD+ in the cytosol. 1,4-dihydroxy-2-naphthoate polyprenyltransferase (EC 2.5.1.74), no gene assigned.
- 1,4-Dihydroxy-2-naphthoate + Phytyl diphosphate <-> CO2 + Demethylphylloquinone + H+ + Diphosphate in the cytosol. 1,4-dihydroxy-2-naphthoate octaprenyltransferase (EC 2.5.1.74), encoded by WP_000425765.1.
- S-Adenosyl-L-methionine + Demethylphylloquinone <-> S-Adenosyl-L-homocysteine + H+ + phylloquinone in the cytosol. 2-heptaprenyl-1,4-naphthoquinone methyltransferase (EC 2.1.1.163) (EC 2.1.1.-), encoded by (IGE_RS11875 or IGE_RS24675) or (IGE_RS21850 or WP_000444386.1).
- 1,4-Dihydroxy-2-naphthoate + all-trans-Octaprenyl diphosphate -> 2-Demethylmenaquinone 8 + CO2 + H+ + Diphosphate in the cytosol. 1,4-dihydroxy-2-naphthoate octaprenyltransferase, encoded by 1053207.3.852.peg.
- 2-Demethylmenaquinone 8 + S-Adenosyl-L-methionine -> S-Adenosyl-L-homocysteine + H+ + Menaquinone 8 in the cytosol. S-adenosylmethione:2-demthylmenaquinone methyltransferase (menaquinone 8), encoded by IGE_RS24675 or IGE_RS11875.
- 1,4-Dihydroxy-2-naphthoate + H+ + all-trans-Octaprenyl diphosphate -> 2-Demethylmenaquinol 8 + CO2 + Diphosphate in the cytosol. 1,4-dihydroxy-2-naphthoate octaprenyltransferase (EC 2.5.1.74), encoded by WP_000425765.1.
- 2-Demethylmenaquinol 8 + S-Adenosyl-L-methionine -> S-Adenosyl-L-homocysteine + H+ + Menaquinol 8 in the cytosol. S-adenosylmethione:2-demthylmenaquinole methyltransferase (menaquinone 8) (EC 2.1.1.163), no gene assigned.
- 2-Octaprenylphenol + 2 ATP + 3 H2O + NAD+ -> 2-Octaprenyl-6-hydroxyphenol + 2 ADP + 3 H+ + NADH + 2 phosphate in the cytosol. 2-Octaprenylphenol hydroxylase (anaerobic), no gene assigned.
- 2-Oxoglutarate + H+ + Isochorismate <-> 2-Succinyl-6-hydroxy-2,4-cyclohexadiene-1-carboxylate + CO2 + Pyruvate in the cytosol. 2 succinyl 6 hydroxy 2 4 cyclohexadiene 1 carboxylate synthase (EC 4.2.99.20, 2.2.1.9), no gene assigned.
- 2-Succinyl-6-hydroxy-2,4-cyclohexadiene-1-carboxylate -> H2O + o-Succinylbenzoate in the cytosol. O-succinylbenzoate-CoA synthase (EC 4.2.1.-), encoded by 1053207.3.858.peg.
- ATP + CoA + o-Succinylbenzoate -> AMP + Diphosphate + O-Succinylbenzoyl-CoA in the cytosol. o-succinylbenzoate-CoA ligase (EC 6.2.1.26), encoded by 1053207.3.857.peg.
- H+ + O-Succinylbenzoyl-CoA -> 1,4-Dihydroxy-2-naphthoyl-CoA + H2O in the cytosol. 1,4-dihydroxy-2-naphthoyl-CoA synthase, encoded by IGE_RS04400 or (IGE_RS15785 or WP_000775435.1).
- 1,4-Dihydroxy-2-naphthoyl-CoA + H2O -> CoA + 1,4-Dihydroxy-2-naphthoate + H+ in the cytosol. 1,4-dihydroxy-2-naphthoyl-CoA hydrolase, encoded by 1053207.3.816.peg.
- O-Succinylbenzoyl-CoA -> CoA + 1,4-Dihydroxy-2-naphthoate in the cytosol. naphthoate synthase (EC 4.1.3.36), encoded by 1053207.3.856.peg.
- chorismate <-> Isochorismate in the cytosol. isochorismate synthase (EC 5.4.99.6), encoded by 1053207.3.853.peg.
- 2-Oxoglutarate + H+ + Isochorismate -> 2-Succinyl-5-enolpyruvyl-6-hydroxy-3-cyclohexene-1-carboxylate + CO2 in the cytosol. 2-succinyl-5-enolpyruvyl-6-hydroxy-3-cyclohexene-1-carboxylic-acid synthase (EC 2.2.1.9), encoded by 1053207.3.854.peg.
- 2-Succinyl-5-enolpyruvyl-6-hydroxy-3-cyclohexene-1-carboxylate -> 2-Succinyl-6-hydroxy-2,4-cyclohexadiene-1-carboxylate + Pyruvate in the cytosol. 2-succinyl-6-hydroxy-2,4-cyclohexadiene-1-carboxylate synthase (EC 4.2.99.20), encoded by 1053207.3.855.peg.